Biosynthesis of ansamycins in Methanococcus maripaludis (strain C5 / ATCC BAA-1333)
Subsystem of Path2Models BMID000000140732, a genome-scale metabolic model of Methanococcus maripaludis (strain C5 / ATCC BAA-1333). It holds 1 reaction and 2 genes.
The model assigns no subsystems; reactions are grouped by the KEGG pathway of their KEGG reaction, so a group may be only a fragment of its pathway. Arrows are two-way because the pipeline did not curate directions.

- sedoheptulose 7-phosphate(2-) + 1-deoxy-1-imino-D-erythrose 4-phosphate ⇌ 3-amino-3-deoxy-D-fructose 6-phosphate + D-ribose 5-phosphate in the intracellular. sedoheptulose-7-phosphate:D-glyceraldehyde-3-phosphate glycolaldehydetransferase (EC 2.2.1.-, 2.2.1.1), encoded by MMARC5_RS02380 [MmarC5_0469] or MMARC5_RS02390 [MmarC5_0471].

Genes: MMARC5_RS02380, MMARC5_RS02390